Cholesterol metabolism in Escherichia coli B088
Subsystem of AGORA2 Escherichia coli B088, a genome-scale metabolic model of Escherichia coli B088, version 2.01. It holds 4 reactions and 4 genes.

1. Dimethylallyltranstransferase (DMATT), EC 2.5.1.1
   Dimethylallyl diphosphate + Isopentenyl diphosphate -> Geranyl diphosphate + Diphosphate  (cytosol)
   Genes: unknown genes and ECCG_RS0124260 and (ECCG_RS21420 or WP_000347237.1)
   Rhea 22411; KEGG R01658; MetaNetX MNXR97512

2. Geranyltranstransferase (GRTT), EC 2.5.1.10
   Geranyl diphosphate + Isopentenyl diphosphate -> Farnesyl diphosphate + Diphosphate  (cytosol)
   Genes: ((ECCG_RS21420 or WP_000347237.1) and ECCG_RS0124260 and unknown genes or (ECCG_RS21420 or WP_000347237.1)
   Rhea 19364; KEGG R02003; MetaNetX MNXR99634

3. Farnesyltranstransferase (FRTT), EC 2.5.1.29
   Farnesyl diphosphate + Isopentenyl diphosphate -> 2-trans,6-trans,10-trans-geranylgeranyl diphosphate(3-) + Diphosphate  (cytosol)
   Genes: ECCG_RS0124260
   MetaNetX MNXR55435

4. Farnesyltranstransferase (Trans, Trans, Cis-Geranylgeranyl Diphosphate-Generating) (FT), EC 2.5.1.-
   Farnesyl diphosphate + Isopentenyl diphosphate -> Diphosphate + trans,trans,cis-Geranylgeranyl diphosphate  (cytosol)
   Genes: ECCG_RS00180
   MetaNetX MNXR99666

Genes: ECCG_RS0124260, ECCG_RS21420, WP_000347237.1, ECCG_RS00180